One subsystem of AGORA2 Staphylococcus aureus M1061, a genome-scale metabolic model of Staphylococcus aureus M1061, version 2.01: 7 reactions and 4 genes.

1. 5-aminosalicylic acid acetylation
   5-Aminosalicylic Acid (Mesalamine) [extracellular space] + Acetyl-CoA [cytosol] → N-Acetyl-5-Aminosalicylic Acid [extracellular space] + Coenzyme A [cytosol]
   Genes: 1169261.3.530_49.peg

2. Glycerone Phosphate Phosphohydrolase (Fostamatinib)
   O2 [extracellular space] + R788 (Fostamatinib) [extracellular space] → Carbon dioxide [extracellular space] + proton [cytosol] + hydrogenphosphate [cytosol] + R406 [extracellular space]
   Genes: 1169261.3.459.peg

3. Chloramphenicol Microbiota nitroreduction
   Chloramphenicol + proton + Nicotinamide adenine dinucleotide phosphate - reduced ⇌ Water + Nicotinamide adenine dinucleotide phosphate + Nitrosochloramphenicol  (cytosol)
   Genes: 1169261.3.354.peg

4. Clonazepam Microbiota nitroreduction
   Clonazepam + 3 proton + 3 Nicotinamide adenine dinucleotide phosphate - reduced ⇌ 7-Aminoclonazepam + 2 Water + 3 Nicotinamide adenine dinucleotide phosphate  (cytosol)
   Genes: 1169261.3.354.peg

5. Cytidine Deaminase (Gemcitabine)
   Gemcitabine + Water + proton → 2,2-Difluorodeoxyuridine + Ammonium  (cytosol)
   Genes: 1169261.3.2138.peg

6. 5-aminosalicylic acid acetylation
   Acetyl-CoA [cytosol] + Isoniazid [extracellular space] ⇌ N-Acetylisoniazid [extracellular space] + Coenzyme A [cytosol]
   Genes: 1169261.3.530_49.peg

7. Nitrazepam Microbiota nitroreduction
   3 proton + 3 Nicotinamide adenine dinucleotide phosphate - reduced + Nitrazepam, Benzalin, Neozepam ⇌ 7-Amino Nitrozepam + 2 Water + 3 Nicotinamide adenine dinucleotide phosphate  (cytosol)
   Genes: 1169261.3.354.peg

Genes: 1169261.3.530_49.peg, 1169261.3.459.peg, 1169261.3.354.peg, 1169261.3.2138.peg

Subsystem: Drug metabolism